A KEGG organism pathway
Organism: Bacillus thuringiensis serovar kurstaki HD-1 (Prokaryotes > Bacteria > Bacilli > Bacillus)
Projected from a reference pathway through KEGG orthologs, so not all of it need apply to this organism.

[Reaction sequence 1]
1) Sulfate => Adenylyl sulfate. ATP + Sulfate <=> Diphosphate + Adenylyl sulfate (R00529, EC 2.7.7.4). Catalysed by sulfate adenylyltransferase: sat (BTK_08405).
2) Adenylyl sulfate => 3'-Phosphoadenylyl sulfate. ATP + Adenylyl sulfate <=> ADP + 3'-Phosphoadenylyl sulfate (R00509, EC 2.7.1.25). Catalysed by adenylylsulfate kinase: BTK_08410.
3) 3'-Phosphoadenylyl sulfate => Sulfite. Thioredoxin + 3'-Phosphoadenylyl sulfate <=> Thioredoxin disulfide + Sulfite + Adenosine 3',5'-bisphosphate (R02021, EC 1.8.4.8). Catalysed by phosphoadenosine phosphosulfate reductase: BTK_08400.
4) Sulfite => Hydrogen sulfide. Hydrogen sulfide + 3 NADP+ + 3 H2O <=> Sulfite + 3 NADPH + 3 H+ (R00858, EC 1.8.1.2). Catalysed by sulfite reductase (NADPH) flavoprotein alpha-component: BTK_24970.

[Further reactions]
Hydrogen sulfide => L-Cysteine. O-Acetyl-L-serine + Hydrogen sulfide <=> L-Cysteine + Acetate (R00897, EC 2.5.1.47). Catalysed by cysteine synthase: BTK_00340, BTK_10180.

[Other genes on the map]
BTK_00825: hypothetical protein [K16937; EC 1.8.5.2]
BTK_22930: lipase [K16937; EC 1.8.5.2]

This pathway is Sulfur cycle - Bacillus thuringiensis serovar kurstaki HD-1.
KEGG pathway bthi01320
Class: Pathway map

[Modules complete in this genome]
Cysteine biosynthesis, serine => cysteine (M00021)
